phospholipid biosynthesis (CL(19:0cycv8c/17:0cycw7c/14:0/19:0cycv8c)) (PW001404)

Organism: Escherichia coli K-12 MG1655
Source: ECMDB

Reactions of these enzymes among the pathway's metabolites
1. Dihydroxyacetone phosphate + Hydrogen Ion + NADPH => NADP + Glycerol 3-phosphate; enzyme: Glycerol-3-phosphate dehydrogenase [NAD(P)+] (gpsA)
2. DG(19:1(9Z)/18:1(9Z)/0:0) + Hydrogen Ion + Cytidine triphosphate => Pyrophosphate + CDP-DG(19:1(9Z)/18:1(9Z)); enzyme: Phosphatidate cytidylyltransferase (cdsA)
3. CDP-DG(19:1(9Z)/18:1(9Z)) + Glycerol 3-phosphate => Hydrogen Ion + Cytidine monophosphate + PGP(18:1(9Z)/18:1(9Z)); enzyme: CDP-diacylglycerol--glycerol-3-phosphate 3-phosphatidyltransferase (pgsA)

Proteins
1-acyl-sn-glycerol-3-phosphate acyltransferase (plsC, b3018, P26647); Acyl carrier protein (acpP, b1094, P0A6A8); CDP-diacylglycerol--glycerol-3-phosphate 3-phosphatidyltransferase (pgsA, b1912, P0ABF8); CDP-diacylglycerol--serine O-phosphatidyltransferase (pssA, b2585, P23830); Cardiolipin synthase C (clsC, b1046, P75919); Glycerol-3-phosphate acyltransferase (plsB, b4041, P0A7A7); Glycerol-3-phosphate dehydrogenase [NAD(P)+] (gpsA, b3608, P0A6S7); Phosphatidate cytidylyltransferase (cdsA, b0175, P0ABG1)

Metabolites
CDP-DG(19:1(9Z)/18:1(9Z)); CL(19:0cycv8c/17:0cycw7c/14:0/19:0cycv8c); Carbon dioxide; Coenzyme A; Cytidine monophosphate; Cytidine triphosphate; DG(19:1(9Z)/18:1(9Z)/0:0); Dihydroxyacetone phosphate; Ethanolamine; Glycerol 3-phosphate; Hydrogen ion; L-Serine; LPA(18:1(9Z)/0:0); NADP; NADPH; Octadecenoyl-CoA (N-C18:1CoA); PE(19:iso/19:iso); PG(14:0/17:0cycw7c); PGP(18:1(9Z)/18:1(9Z)); PS(19:iso/18:1(9Z)); PS(19:iso/19:iso); Pyrophosphate; Stearoyl-CoA